Reactions with no subsystem in an organism or community that the file does not name (part 1 of 2)
Subsystem of draft (movingpictures83/Conquests), a genome-scale metabolic model of an organism or community that the file does not name. It holds 295 reactions.

1. RME293 (META453341)
   metacyc:GLC-1-P <-> metacyc:Pi + metacyc:Carbohydrates  (cell)

2. RME1 (META453268)
   2 metacyc:NADP + metacyc:PROTON + 3 metacyc:Pi + 10 metacyc:Light + 3 metacyc:ADP -> 3 metacyc:ATP + 2 metacyc:NADPH + metacyc:WATER + metacyc:OXYGEN-MOLECULE  (cell)

3. RME188 (META453279)
   metacyc:Myristoyl-ACPs + 2 metacyc:Reduced-ferredoxins + metacyc:OXYGEN-MOLECULE + 2 metacyc:PROTON <-> metacyc:Manual-myristoleoyl + 2 metacyc:Oxidized-ferredoxins + 2 metacyc:WATER  (cell)

4. RME194 (META453284)
   metacyc:Palmitoleoyl-ACPs + 2 metacyc:Reduced-ferredoxins + metacyc:OXYGEN-MOLECULE + 2 metacyc:PROTON <-> metacyc:Manual-palmitoleoyl2 + 2 metacyc:Oxidized-ferredoxins + 2 metacyc:WATER  (cell)

5. RME195 (META453289)
   metacyc:Manual-palmitoleoyl2 + 2 metacyc:Reduced-ferredoxins + metacyc:OXYGEN-MOLECULE + 2 metacyc:PROTON <-> metacyc:Manual-palmitoleoyl3 + 2 metacyc:Oxidized-ferredoxins + 2 metacyc:WATER  (cell)

6. RME201 (META453294)
   metacyc:Oleoyl-ACPs + 2 metacyc:Reduced-ferredoxins + 2 metacyc:PROTON + metacyc:OXYGEN-MOLECULE <-> metacyc:Manual-oleoyl2 + 2 metacyc:Oxidized-ferredoxins + 2 metacyc:WATER  (cell)

7. RME202 (META453299)
   metacyc:Manual-oleoyl2 + 2 metacyc:Reduced-ferredoxins + 2 metacyc:PROTON + metacyc:OXYGEN-MOLECULE <-> metacyc:Manual-oleoyl3 + 2 metacyc:Oxidized-ferredoxins + 2 metacyc:WATER  (cell)

8. RME203 (META453304)
   metacyc:Manual-oleoyl3 + 2 metacyc:Reduced-ferredoxins + 2 metacyc:PROTON + metacyc:OXYGEN-MOLECULE <-> metacyc:Manual-oleoyl4 + 2 metacyc:Oxidized-ferredoxins + 2 metacyc:WATER  (cell)

9. RME208 (META453309)
   metacyc:Arachidoyl-ACPs + 2 metacyc:Reduced-ferredoxins + 2 metacyc:PROTON + metacyc:OXYGEN-MOLECULE <-> metacyc:Manual-arachidoyl1 + 2 metacyc:Oxidized-ferredoxins + 2 metacyc:WATER  (cell)

10. RME209 (META453314)
   metacyc:Manual-arachidoyl1 + 2 metacyc:Reduced-ferredoxins + 2 metacyc:PROTON + metacyc:OXYGEN-MOLECULE <-> metacyc:Manual-arachidoyl2 + 2 metacyc:Oxidized-ferredoxins + 2 metacyc:WATER  (cell)

11. RME210 (META453319)
   metacyc:Manual-arachidoyl2 + 2 metacyc:Reduced-ferredoxins + 2 metacyc:PROTON + metacyc:OXYGEN-MOLECULE <-> metacyc:Manual-arachidoyl3 + 2 metacyc:Oxidized-ferredoxins + 2 metacyc:WATER  (cell)

12. RME211 (META453324)
   metacyc:Manual-arachidoyl3 + 2 metacyc:Reduced-ferredoxins + 2 metacyc:PROTON + metacyc:OXYGEN-MOLECULE <-> metacyc:Manual-arachidoyl4 + 2 metacyc:Oxidized-ferredoxins + 2 metacyc:WATER  (cell)

13. RME212 (META453329)
   metacyc:Manual-arachidoyl4 + 2 metacyc:Reduced-ferredoxins + 2 metacyc:PROTON + metacyc:OXYGEN-MOLECULE <-> 2 metacyc:Oxidized-ferredoxins + 2 metacyc:WATER + metacyc:Manual-arachidoyl5  (cell)

14. RME256 (META453337)
   0.34 metacyc:CTP + 0.16 metacyc:UTP + 0.34 metacyc:GTP + 1.4 metacyc:WATER + 0.56 metacyc:ATP -> metacyc:PPI + metacyc:Pi + 0.4 metacyc:PROTON + 0.4 metacyc:ADP + metacyc:RNAs  (cell)

15. RME1_c (META453358)
   2 metacyc:NADP_c [chloroplast] + metacyc:PROTON [cell] + 3 metacyc:Pi [cell] + 10 metacyc:Light [cell] + 3 metacyc:ADP [cell] -> 3 metacyc:ATP [cell] + 2 metacyc:NADPH_c [chloroplast] + metacyc:WATER [cell] + metacyc:OXYGEN-MOLECULE [cell]

16. RME144 (META453355)
   4.306 metacyc:ATP + 3.306 metacyc:WATER + 0.111 metacyc:L-ALPHA-ALANINE + 0.092 metacyc:GLY + 0.09 metacyc:LEU + 0.061 metacyc:VAL + 0.06 metacyc:LYS + 0.056 metacyc:PRO + 0.056 metacyc:THR + 0.054 metacyc:SER + 0.052 metacyc:ARG + 0.052 metacyc:GLN + 0.052 metacyc:GLT + 0.047 metacyc:ASN + 0.047 metacyc:L-ASPARTATE + 0.041 metacyc:PHE + 0.037 metacyc:ILE + 0.03 metacyc:TYR + 0.024 metacyc:MET + 0.017 metacyc:HIS + 0.012 metacyc:CYS + 0.009 metacyc:4-HYDROXY-L-PROLINE + 0.001 metacyc:TRP -> metacyc:General-Protein-Substrates + 4.306 metacyc:ADP + 4.306 metacyc:Pi + 4.319 metacyc:PROTON  (cell)

17. metacyc:ADPREDUCT-RXN (META49651)
   metacyc:DADP + metacyc:WATER + metacyc:Ox-Thioredoxin <-> metacyc:ADP + metacyc:Red-Thioredoxin  (cell)

18. metacyc:SUCCCOASYN-RXN (META55226)
   metacyc:CO-A + metacyc:SUC + metacyc:ATP <-> metacyc:Pi + metacyc:ADP + metacyc:SUC-COA  (cell)

19. metacyc:SHIKIMATE-KINASE-RXN (META55858)
   metacyc:SHIKIMATE + metacyc:ATP <-> metacyc:PROTON + metacyc:SHIKIMATE-5P + metacyc:ADP  (cell)

20. metacyc:2.5.1.19-RXN (META60826)
   metacyc:PHOSPHO-ENOL-PYRUVATE + metacyc:SHIKIMATE-5P <-> metacyc:3-ENOLPYRUVYL-SHIKIMATE-5P + metacyc:Pi  (cell)

21. metacyc:CHORISMATE-SYNTHASE-RXN (META51493)
   metacyc:3-ENOLPYRUVYL-SHIKIMATE-5P -> metacyc:CHORISMATE + metacyc:Pi  (cell)

22. metacyc:ANTHRANSYN-RXN (META58893)
   metacyc:GLN + metacyc:CHORISMATE <-> metacyc:PROTON + metacyc:GLT + metacyc:ANTHRANILATE + metacyc:PYRUVATE  (cell)

23. metacyc:PRTRANS-RXN (META53820)
   metacyc:N-5-PHOSPHORIBOSYL-ANTHRANILATE + metacyc:PPI <-> metacyc:PRPP + metacyc:ANTHRANILATE  (cell)

24. metacyc:PRPPSYN-RXN (META57374)
   metacyc:RIBOSE-5P + metacyc:ATP <-> metacyc:PROTON + metacyc:PRPP + metacyc:AMP  (cell)

25. metacyc:ATPPHOSPHORIBOSYLTRANS-RXN (META57614)
   metacyc:PPI + metacyc:PHOSPHORIBOSYL-ATP <-> metacyc:PROTON + metacyc:PRPP + metacyc:ATP  (cell)

26. metacyc:OROPRIBTRANS-RXN (META57749)
   metacyc:OROTIDINE-5-PHOSPHATE + metacyc:PPI <-> metacyc:OROTATE + metacyc:PRPP  (cell)

27. metacyc:PRPPAMIDOTRANS-RXN (META60929)
   metacyc:PPI + metacyc:5-P-BETA-D-RIBOSYL-AMINE + metacyc:GLT <-> metacyc:PRPP + metacyc:WATER + metacyc:GLN  (cell)

28. RME255 (META453356)
   2.372 metacyc:WATER + 1.372 metacyc:ATP + 0.18 metacyc:DATP + 0.18 metacyc:TTP + 0.32 metacyc:DCTP + 0.32 metacyc:DGTP -> metacyc:DNAs + metacyc:PPI + 1.372 metacyc:ADP + 1.372 metacyc:Pi + 2.372 metacyc:PROTON  (cell)

29. metacyc:ASPARTATEKIN-RXN (META59020)
   metacyc:L-ASPARTATE + metacyc:ATP <-> metacyc:L-BETA-ASPARTYL-P + metacyc:ADP  (cell)

30. metacyc:ASPARTATE-SEMIALDEHYDE-DEHYDROGENASE-RXN (META51192)
   metacyc:Pi + metacyc:NADP + metacyc:L-ASPARTATE-SEMIALDEHYDE <-> metacyc:PROTON + metacyc:NADPH + metacyc:L-BETA-ASPARTYL-P  (cell)

31. RME298 (META453353)
   metacyc:NADH-P-OR-NOP <-> metacyc:NADPH  (cell)

32. metacyc:GLUTRNAREDUCT-RXN (META49068)
   metacyc:Charged-GLT-tRNAs + metacyc:NADPH -> metacyc:NADP + metacyc:GLT-tRNAs + metacyc:GLUTAMATE-1-SEMIALDEHYDE  (cell)

33. metacyc:GLURS-RXN (META49171)
   metacyc:PROTON + metacyc:ATP + metacyc:GLT-tRNAs + metacyc:GLT -> metacyc:PPI + metacyc:Charged-GLT-tRNAs + metacyc:AMP  (cell)

34. metacyc:AMPSYN-RXN (META60295)
   metacyc:ADENYLOSUCC <-> metacyc:FUM + metacyc:AMP  (cell)

35. metacyc:ARGSUCCINLYA-RXN (META50413)
   metacyc:L-ARGININO-SUCCINATE <-> metacyc:FUM + metacyc:ARG  (cell)

36. metacyc:FUMHYDR-RXN (META52863)
   metacyc:MAL <-> metacyc:WATER + metacyc:FUM  (cell)

37. metacyc:CYTOCHROME-C-PEROXIDASE-RXN (META49703)
   2 metacyc:Cytochromes-C-Reduced + metacyc:HYDROGEN-PEROXIDE + 2 metacyc:PROTON <-> 2 metacyc:WATER + 2 metacyc:Cytochromes-C-Oxidized  (cell)

38. metacyc:RXN0-5224 (META50332)
   metacyc:PROTON + metacyc:HCO3 <-> metacyc:CARBON-DIOXIDE + metacyc:WATER  (cell)

39. metacyc:GCVP-RXN (META49499)
   metacyc:PROTEIN-LIPOYLLYSINE + metacyc:GLY + metacyc:PROTON <-> metacyc:CARBON-DIOXIDE + metacyc:AMINOMETHYLDIHYDROLIPOYL-GCVH  (cell)

40. metacyc:RXN0-1134 (META49771)
   metacyc:Pyruvate-dehydrogenase-lipoate + metacyc:PROTON + metacyc:PYRUVATE <-> metacyc:Pyruvate-dehydrogenase-acetylDHlipoyl + metacyc:CARBON-DIOXIDE  (cell)

41. metacyc:RXN0-1133 (META50033)
   metacyc:ACETYL-COA + metacyc:Pyruvate-dehydrogenase-dihydrolipoate <-> metacyc:CO-A + metacyc:Pyruvate-dehydrogenase-acetylDHlipoyl  (cell)

42. metacyc:MALONYL-COA-ACP-TRANSACYL-RXN (META49607)
   metacyc:ACP + metacyc:MALONYL-COA <-> metacyc:CO-A + metacyc:MALONYL-ACP  (cell)

43. metacyc:RXN0-1147 (META49825)
   metacyc:CO-A + metacyc:Oxo-glutarate-dehydro-suc-DH-lipoyl -> metacyc:SUC-COA + metacyc:Oxo-glutarate-dehydrogenase-DH-lipoyl  (cell)

44. metacyc:RXN-7716 (META49812)
   metacyc:NAD + metacyc:Oxo-glutarate-dehydrogenase-DH-lipoyl <-> metacyc:Oxo-glutarate-dehydrogenase-lipoyl + metacyc:NADH + metacyc:PROTON  (cell)

45. RME297 (META453351)
   metacyc:NADH-P-OR-NOP <-> metacyc:NADH  (cell)

46. metacyc:RXN-9663 (META49458)
   metacyc:PROTON + metacyc:2-Hexadecenoyl-ACPs + metacyc:NADH -> metacyc:NAD + metacyc:Palmitoyl-ACPs  (cell)

47. RME295 (META453347)
   metacyc:NAD-P-OR-NOP <-> metacyc:NAD  (cell)

48. metacyc:RXN0-1132 (META49460)
   metacyc:Pyruvate-dehydrogenase-dihydrolipoate + metacyc:NAD <-> metacyc:Pyruvate-dehydrogenase-lipoate + metacyc:PROTON + metacyc:NADH  (cell)

49. metacyc:RXN-9635 (META49768)
   metacyc:PROTON + metacyc:Octadec-2-enoyl-ACPs + metacyc:NADH -> metacyc:NAD + metacyc:Stearoyl-ACPs  (cell)

50. metacyc:RXN-8629 (META49971)
   metacyc:NAD + metacyc:DIHYDROLIPOYL-GCVH <-> metacyc:PROTEIN-LIPOYLLYSINE + metacyc:NADH + metacyc:PROTON  (cell)

51. metacyc:RXN1G-395 (META49945)
   metacyc:PROTON + metacyc:trans-delta2-arachidoyl-ACPs + metacyc:NADH -> metacyc:NAD + metacyc:Arachidoyl-ACPs  (cell)

52. metacyc:PREPHENATEDEHYDROG-RXN (META52328)
   metacyc:PREPHENATE + metacyc:NAD -> metacyc:NADH + metacyc:P-HYDROXY-PHENYLPYRUVATE + metacyc:CARBON-DIOXIDE  (cell)

53. metacyc:AIRCARBOXY-RXN (META50160)
   metacyc:5-PHOSPHORIBOSYL-5-AMINOIMIDAZOLE + metacyc:CARBON-DIOXIDE -> metacyc:PHOSPHORIBOSYL-CARBOXY-AMINOIMIDAZOLE + 2 metacyc:PROTON  (cell)

54. metacyc:SAICARSYN-RXN (META61483)
   metacyc:ATP + metacyc:PHOSPHORIBOSYL-CARBOXY-AMINOIMIDAZOLE + metacyc:L-ASPARTATE -> metacyc:PROTON + metacyc:Pi + metacyc:ADP + metacyc:P-RIBOSYL-4-SUCCCARB-AMINOIMIDAZOLE  (cell)

55. metacyc:AICARSYN-RXN (META57274)
   metacyc:P-RIBOSYL-4-SUCCCARB-AMINOIMIDAZOLE <-> metacyc:AICAR + metacyc:FUM  (cell)

56. metacyc:AICARTRANSFORM-RXN (META53719)
   metacyc:AICAR + metacyc:FORMYL-THF-GLU-N <-> metacyc:PHOSPHORIBOSYL-FORMAMIDO-CARBOXAMIDE + metacyc:THF-GLU-N  (cell)

57. metacyc:IMPCYCLOHYDROLASE-RXN (META54137)
   metacyc:WATER + metacyc:IMP <-> metacyc:PHOSPHORIBOSYL-FORMAMIDO-CARBOXAMIDE  (cell)

58. metacyc:GCVT-RXN (META50073)
   metacyc:AMINOMETHYLDIHYDROLIPOYL-GCVH + metacyc:THF-GLU-N <-> metacyc:METHYLENE-THF-GLU-N + metacyc:DIHYDROLIPOYL-GCVH + metacyc:AMMONIUM  (cell)

59. metacyc:GLUTDEHYD-RXN (META53086)
   metacyc:NADP + metacyc:GLT + metacyc:WATER <-> metacyc:PROTON + metacyc:AMMONIUM + metacyc:NADPH + metacyc:2-KETOGLUTARATE  (cell)

60. metacyc:2OXOGLUTDECARB-RXN (META49539)
   metacyc:Oxo-glutarate-dehydrogenase-lipoyl + metacyc:2-KETOGLUTARATE + metacyc:PROTON -> metacyc:Oxo-glutarate-dehydro-suc-DH-lipoyl + metacyc:CARBON-DIOXIDE  (cell)

61. metacyc:ACETOLACTSYN-RXN (META52155)
   2 metacyc:PYRUVATE + metacyc:PROTON <-> metacyc:2-ACETO-LACTATE + metacyc:CARBON-DIOXIDE  (cell)

62. metacyc:ACETOLACTREDUCTOISOM-RXN (META55717)
   metacyc:CPD-13357 + metacyc:NADP <-> metacyc:PROTON + metacyc:2-ACETO-LACTATE + metacyc:NADPH  (cell)

63. metacyc:RXN-9518 (META49296)
   metacyc:3-oxo-hexanoyl-ACPs + metacyc:NADPH + metacyc:PROTON -> metacyc:NADP + metacyc:R-3-hydroxyhexanoyl-ACPs  (cell)

64. RME296 (META453349)
   metacyc:NAD-P-OR-NOP <-> metacyc:NADP  (cell)

65. metacyc:FLAVONADPREDUCT-RXN (META49393)
   metacyc:PROTON + metacyc:Oxidized-flavodoxins + metacyc:NADPH <-> metacyc:NADP + metacyc:Reduced-flavodoxins  (cell)

66. metacyc:1.18.1.2-RXN (META49577)
   2 metacyc:Reduced-ferredoxins + metacyc:NADP + metacyc:PROTON <-> metacyc:NADPH + 2 metacyc:Oxidized-ferredoxins  (cell)

67. metacyc:RXN-9538 (META49352)
   metacyc:PROTON + metacyc:Tetradec-2-enoyl-ACPs + metacyc:NADPH -> metacyc:NADP + metacyc:Myristoyl-ACPs  (cell)

68. metacyc:GLU6PDEHYDROG-RXN (META50117)
   metacyc:NADP + metacyc:GLC-6-P -> metacyc:PROTON + metacyc:NADPH + metacyc:D-6-P-GLUCONO-DELTA-LACTONE  (cell)

69. metacyc:6PGLUCONOLACT-RXN (META54246)
   metacyc:D-6-P-GLUCONO-DELTA-LACTONE + metacyc:WATER -> metacyc:CPD-2961 + metacyc:PROTON  (cell)

70. metacyc:RXN-9952 (META52083)
   metacyc:CPD-2961 + metacyc:NADP -> metacyc:NADPH + metacyc:CARBON-DIOXIDE + metacyc:RIBULOSE-5P  (cell)

71. metacyc:RIBULOSE-BISPHOSPHATE-CARBOXYLASE-RXN (META53568)
   2 metacyc:G3P + 2 metacyc:PROTON <-> metacyc:D-RIBULOSE-15-P2 + metacyc:WATER + metacyc:CARBON-DIOXIDE  (cell)

72. metacyc:PREPHENATEDEHYDRAT-RXN (META55889)
   metacyc:PREPHENATE + metacyc:PROTON <-> metacyc:PHENYL-PYRUVATE + metacyc:CARBON-DIOXIDE + metacyc:WATER  (cell)

73. metacyc:RXN-13158 (META62038)
   metacyc:2-D-THREO-HYDROXY-3-CARBOXY-ISOCAPROATE + metacyc:NAD <-> metacyc:NADH + metacyc:CARBON-DIOXIDE + metacyc:2K-4CH3-PENTANOATE  (cell)

74. metacyc:BRANCHED-CHAINAMINOTRANSFERLEU-RXN (META57702)
   metacyc:2-KETOGLUTARATE + metacyc:LEU <-> metacyc:2K-4CH3-PENTANOATE + metacyc:GLT  (cell)

75. RME294 (META453357)
   metacyc:L-ASPARTATE + metacyc:GLY + metacyc:ARG + metacyc:ASN + metacyc:CYS + metacyc:GLN + metacyc:GLT + metacyc:HIS + metacyc:ILE + metacyc:L-ALPHA-ALANINE + metacyc:LEU + metacyc:LYS + metacyc:MET + metacyc:PHE + metacyc:PRO + metacyc:SER + metacyc:THR + metacyc:TRP + metacyc:TYR + metacyc:VAL + metacyc:4-HYDROXY-L-PROLINE + metacyc:CHLOROPHYLL-A + metacyc:DNAs + metacyc:RNAs + metacyc:L-PHOSPHATIDATE ->  (cell)

76. metacyc:RXN-7737 (META51108)
   metacyc:2-KETOGLUTARATE + metacyc:LL-DIAMINOPIMELATE <-> metacyc:PROTON + metacyc:GLT + metacyc:WATER + metacyc:DELTA1-PIPERIDEINE-2-6-DICARBOXYLATE  (cell)

77. metacyc:HISTIDPHOS-RXN (META50465)
   metacyc:L-HISTIDINOL-P + metacyc:WATER -> metacyc:Pi + metacyc:HISTIDINOL  (cell)

78. metacyc:RXN-8001 (META61869)
   2 metacyc:NAD + metacyc:HISTIDINOL + metacyc:WATER <-> 3 metacyc:PROTON + 2 metacyc:NADH + metacyc:HIS  (cell)

79. metacyc:NITRATE-REDUCTASE-NADH-RXN (META52675)
   metacyc:PROTON + metacyc:NITRATE + metacyc:NADH -> metacyc:NITRITE + metacyc:WATER + metacyc:NAD  (cell)

80. metacyc:GMP-SYN-GLUT-RXN (META51051)
   metacyc:XANTHOSINE-5-PHOSPHATE + metacyc:ATP + metacyc:WATER + metacyc:GLN -> 2 metacyc:PROTON + metacyc:PPI + metacyc:GMP + metacyc:GLT + metacyc:AMP  (cell)

81. metacyc:ASPAMINOTRANS-RXN (META52604)
   metacyc:2-KETOGLUTARATE + metacyc:L-ASPARTATE <-> metacyc:OXALACETIC_ACID + metacyc:GLT  (cell)

82. metacyc:PEPCARBOXYKIN-RXN (META51416)
   metacyc:OXALACETIC_ACID + metacyc:ATP -> metacyc:ADP + metacyc:CARBON-DIOXIDE + metacyc:PHOSPHO-ENOL-PYRUVATE  (cell)

83. metacyc:ISOCITDEH-RXN (META62039)
   metacyc:THREO-DS-ISO-CITRATE + metacyc:NADP <-> metacyc:NADPH + metacyc:CARBON-DIOXIDE + metacyc:2-KETOGLUTARATE  (cell)

84. metacyc:ORNITHINE-GLU-AMINOTRANSFORASE-RXN (META52764)
   metacyc:2-KETOGLUTARATE + metacyc:L-ORNITHINE <-> metacyc:GLT + metacyc:L-GLUTAMATE_GAMMA-SEMIALDEHYDE  (cell)

85. metacyc:BRANCHED-CHAINAMINOTRANSFERVAL-RXN (META54148)
   metacyc:2-KETOGLUTARATE + metacyc:VAL <-> metacyc:2-KETO-ISOVALERATE + metacyc:GLT  (cell)

86. metacyc:2-ISOPROPYLMALATESYN-RXN (META53814)
   metacyc:ACETYL-COA + metacyc:WATER + metacyc:2-KETO-ISOVALERATE -> metacyc:PROTON + metacyc:CO-A + metacyc:3-CARBOXY-3-HYDROXY-ISOCAPROATE  (cell)

87. metacyc:RXN-13163 (META61615)
   metacyc:2-D-THREO-HYDROXY-3-CARBOXY-ISOCAPROATE <-> metacyc:3-CARBOXY-3-HYDROXY-ISOCAPROATE  (cell)

88. metacyc:ACP-S-ACETYLTRANSFER-RXN (META49858)
   metacyc:ACETYL-COA + metacyc:ACP <-> metacyc:CO-A + metacyc:ACETYL-ACP  (cell)

89. metacyc:ACETATE--COA-LIGASE-RXN (META52846)
   metacyc:CO-A + metacyc:ACET + metacyc:ATP -> metacyc:PPI + metacyc:AMP + metacyc:ACETYL-COA  (cell)

90. metacyc:ADENYL-KIN-RXN (META60796)
   metacyc:AMP + metacyc:ATP -> 2 metacyc:ADP  (cell)

91. metacyc:PEPDEPHOS-RXN (META59248)
   metacyc:PYRUVATE + metacyc:ATP <-> metacyc:PROTON + metacyc:PHOSPHO-ENOL-PYRUVATE + metacyc:ADP  (cell)

92. metacyc:DAHPSYN-RXN (META52439)
   metacyc:ERYTHROSE-4P + metacyc:WATER + metacyc:PHOSPHO-ENOL-PYRUVATE <-> metacyc:Pi + metacyc:3-DEOXY-D-ARABINO-HEPTULOSONATE-7-P  (cell)

93. metacyc:3-DEHYDROQUINATE-SYNTHASE-RXN (META54744)
   metacyc:3-DEOXY-D-ARABINO-HEPTULOSONATE-7-P -> metacyc:DEHYDROQUINATE + metacyc:Pi  (cell)

94. metacyc:3-DEHYDROQUINATE-DEHYDRATASE-RXN (META58298)
   metacyc:DEHYDROQUINATE <-> metacyc:3-DEHYDRO-SHIKIMATE + metacyc:WATER  (cell)

95. metacyc:SHIKIMATE-5-DEHYDROGENASE-RXN (META59405)
   metacyc:NADP + metacyc:SHIKIMATE <-> metacyc:PROTON + metacyc:NADPH + metacyc:3-DEHYDRO-SHIKIMATE  (cell)

96. metacyc:RXN-9633 (META49456)
   metacyc:3-oxo-stearoyl-ACPs + metacyc:NADPH + metacyc:PROTON -> metacyc:R-3-hydroxystearoyl-ACPs + metacyc:NADP  (cell)

97. metacyc:RXN-5285 (META52588)
   metacyc:NADP + metacyc:DIVINYLCHLOROPHYLLIDE-A <-> metacyc:DIVINYL-PROTOCHLOROPHYLLIDE-A + metacyc:PROTON + metacyc:NADPH  (cell)

98. metacyc:RXN1G-349 (META49476)
   metacyc:3-oxo-arachidoyl-ACPs + metacyc:NADPH + metacyc:PROTON -> metacyc:NADP + metacyc:R-3-hydroxyarachidoyl-ACPs  (cell)

99. metacyc:METHYLENETHFDEHYDROG-NADP-RXN (META56049)
   metacyc:NADP + metacyc:METHYLENE-THF-GLU-N <-> metacyc:NADPH + metacyc:5-10-METHENYL-THF-GLU-N  (cell)

100. metacyc:RXN-9534 (META49559)
   metacyc:PROTON + metacyc:Dodec-2-enoyl-ACPs + metacyc:NADPH -> metacyc:NADP + metacyc:Dodecanoyl-ACPs  (cell)

101. metacyc:DXPREDISOM-RXN (META57664)
   metacyc:2-C-METHYL-D-ERYTHRITOL-4-PHOSPHATE + metacyc:NADP <-> metacyc:PROTON + metacyc:DEOXYXYLULOSE-5P + metacyc:NADPH  (cell)

102. metacyc:RXN-9521 (META49610)
   metacyc:PROTON + metacyc:Hex-2-enoyl-ACPs + metacyc:NADPH -> metacyc:Hexanoyl-ACPs + metacyc:NADP  (cell)

103. metacyc:RXN-5286 (META60404)
   metacyc:NADP + metacyc:CHLOROPHYLLIDE-A <-> metacyc:DIVINYLCHLOROPHYLLIDE-A + metacyc:PROTON + metacyc:NADPH  (cell)

104. metacyc:THIOREDOXIN-REDUCT-NADPH-RXN (META49649)
   metacyc:PROTON + metacyc:Ox-Thioredoxin + metacyc:NADPH -> metacyc:Red-Thioredoxin + metacyc:NADP  (cell)

105. metacyc:CDPREDUCT-RXN (META49548)
   metacyc:CDP + metacyc:Red-Thioredoxin -> metacyc:DCDP + metacyc:WATER + metacyc:Ox-Thioredoxin  (cell)

106. metacyc:HISTPRATPHYD-RXN (META51183)
   metacyc:PHOSPHORIBOSYL-ATP + metacyc:WATER -> 2 metacyc:PROTON + metacyc:PHOSPHORIBOSYL-AMP + metacyc:PPI  (cell)

107. metacyc:HISTCYCLOHYD-RXN (META56865)
   metacyc:PHOSPHORIBOSYL-AMP + metacyc:WATER -> metacyc:PHOSPHORIBOSYL-FORMIMINO-AICAR-P  (cell)

108. metacyc:PRIBFAICARPISOM-RXN (META60153)
   metacyc:PHOSPHORIBOSYL-FORMIMINO-AICAR-P -> metacyc:PHOSPHORIBULOSYL-FORMIMINO-AICAR-P  (cell)

109. metacyc:GLUTAMIDOTRANS-RXN (META56614)
   metacyc:GLN + metacyc:PHOSPHORIBULOSYL-FORMIMINO-AICAR-P -> metacyc:PROTON + metacyc:AICAR + metacyc:GLT + metacyc:D-ERYTHRO-IMIDAZOLE-GLYCEROL-P  (cell)

110. metacyc:IMIDPHOSDEHYD-RXN (META53426)
   metacyc:D-ERYTHRO-IMIDAZOLE-GLYCEROL-P -> metacyc:WATER + metacyc:IMIDAZOLE-ACETOL-P  (cell)

111. metacyc:HISTAMINOTRANS-RXN (META60409)
   metacyc:IMIDAZOLE-ACETOL-P + metacyc:GLT -> metacyc:L-HISTIDINOL-P + metacyc:2-KETOGLUTARATE  (cell)

112. metacyc:RXN490-3641 (META53794)
   metacyc:OXYGEN-MOLECULE + metacyc:2-KETOGLUTARATE + metacyc:PRO -> metacyc:4-HYDROXY-L-PROLINE + metacyc:SUC + metacyc:CARBON-DIOXIDE  (cell)

113. metacyc:SUCCINATE-DEHYDROGENASE-UBIQUINONE-RXN (META62219)
   metacyc:Ubiquinones + metacyc:SUC -> metacyc:FUM + metacyc:Ubiquinols  (cell)

114. metacyc:1.5.5.1-RXN (META49319)
   metacyc:ETF-Reduced + metacyc:Ubiquinones <-> metacyc:Ubiquinols + metacyc:PROTON + metacyc:ETF-Oxidized  (cell)

115. RME213 (META453333)
   0.036 metacyc:Manual-arachidoyl5 + 0.142 metacyc:Manual-oleoyl4 + 0.102 metacyc:Manual-oleoyl3 + 0.106 metacyc:Manual-oleoyl2 + 0.724 metacyc:Oleoyl-ACPs + 0.012 metacyc:Stearoyl-ACPs + 0.016 metacyc:Manual-palmitoleoyl3 + 0.096 metacyc:Palmitoleoyl-ACPs + 0.222 metacyc:Palmitoyl-ACPs + 0.02 metacyc:Manual-myristoleoyl + metacyc:GLYCEROL-3P + 0.524 metacyc:Myristoyl-ACPs <-> metacyc:L-PHOSPHATIDATE + 2 metacyc:PROTON + 2 metacyc:ACP  (cell)

116. metacyc:RXN-9535 (META49298)
   metacyc:Dodecanoyl-ACPs + metacyc:PROTON + metacyc:MALONYL-ACP -> metacyc:3-oxo-myristoyl-ACPs + metacyc:CARBON-DIOXIDE + metacyc:ACP  (cell)

117. metacyc:RXN-9536 (META49871)
   metacyc:3-oxo-myristoyl-ACPs + metacyc:NADPH + metacyc:PROTON -> metacyc:NADP + metacyc:R-3-hydroxymyristoyl-ACPs  (cell)

118. metacyc:RXN-9537 (META49612)
   metacyc:R-3-hydroxymyristoyl-ACPs -> metacyc:WATER + metacyc:Tetradec-2-enoyl-ACPs  (cell)

119. metacyc:SEDOHEPTULOSE-BISPHOSPHATASE-RXN (META52264)
   metacyc:WATER + metacyc:D-SEDOHEPTULOSE-1-7-P2 -> metacyc:D-SEDOHEPTULOSE-7-P + metacyc:Pi  (cell)

120. metacyc:1TRANSKETO-RXN (META52353)
   metacyc:GAP + metacyc:D-SEDOHEPTULOSE-7-P <-> metacyc:RIBOSE-5P + metacyc:XYLULOSE-5-PHOSPHATE  (cell)

121. metacyc:RIB5PISOM-RXN (META52820)
   metacyc:RIBOSE-5P <-> metacyc:RIBULOSE-5P  (cell)

122. metacyc:PHOSPHORIBULOKINASE-RXN (META60089)
   metacyc:RIBULOSE-5P + metacyc:ATP <-> metacyc:PROTON + metacyc:D-RIBULOSE-15-P2 + metacyc:ADP  (cell)

123. metacyc:PHOSGLYPHOS-RXN (META61454)
   metacyc:ATP + metacyc:G3P <-> metacyc:ADP + metacyc:DPG  (cell)

124. metacyc:ATPSYN-RXN (META62222)
   3 metacyc:PROTON + metacyc:WATER + metacyc:ATP <-> 4 metacyc:PROTON + metacyc:Pi + metacyc:ADP  (cell)

125. metacyc:ATPSYN-RXN_ext (META453392)
   3 metacyc:PROTON + metacyc:WATER + metacyc:ATP <-> 4 metacyc:PROTON + metacyc:Pi + metacyc:ADP  (cell)

126. metacyc:GAPOXNPHOSPHN-RXN (META52925)
   metacyc:Pi + metacyc:GAP + metacyc:NAD <-> metacyc:PROTON + metacyc:NADH + metacyc:DPG  (cell)

127. metacyc:1.1.1.8-RXN (META53294)
   metacyc:GLYCEROL-3P + metacyc:NAD <-> metacyc:PROTON + metacyc:NADH + metacyc:DIHYDROXY-ACETONE-PHOSPHATE  (cell)

128. metacyc:TRIOSEPISOMERIZATION-RXN (META51912)
   metacyc:GAP <-> metacyc:DIHYDROXY-ACETONE-PHOSPHATE  (cell)

129. metacyc:F16ALDOLASE-RXN (META53458)
   metacyc:FRUCTOSE-16-DIPHOSPHATE <-> metacyc:DIHYDROXY-ACETONE-PHOSPHATE + metacyc:GAP  (cell)

130. metacyc:SEDOBISALDOL-RXN (META60081)
   metacyc:DIHYDROXY-ACETONE-PHOSPHATE + metacyc:ERYTHROSE-4P <-> metacyc:D-SEDOHEPTULOSE-1-7-P2  (cell)

131. metacyc:TRANSALDOL-RXN (META52606)
   metacyc:D-SEDOHEPTULOSE-7-P + metacyc:GAP <-> metacyc:ERYTHROSE-4P + metacyc:FRUCTOSE-6P  (cell)

132. metacyc:2TRANSKETO-RXN (META60413)
   metacyc:ERYTHROSE-4P + metacyc:XYLULOSE-5-PHOSPHATE <-> metacyc:GAP + metacyc:FRUCTOSE-6P  (cell)

133. metacyc:DXS-RXN (META54108)
   metacyc:PROTON + metacyc:PYRUVATE + metacyc:GAP -> metacyc:CARBON-DIOXIDE + metacyc:DEOXYXYLULOSE-5P  (cell)

134. metacyc:RXN-6182 (META55547)
   metacyc:ALPHA-GLC-6-P <-> metacyc:FRUCTOSE-6P  (cell)

135. metacyc:6PFRUCTPHOS-RXN (META61353)
   metacyc:ATP + metacyc:FRUCTOSE-6P -> metacyc:PROTON + metacyc:ADP + metacyc:FRUCTOSE-16-DIPHOSPHATE  (cell)

136. metacyc:F16BDEPHOS-RXN (META61280)
   metacyc:WATER + metacyc:FRUCTOSE-16-DIPHOSPHATE -> metacyc:Pi + metacyc:FRUCTOSE-6P  (cell)

137. metacyc:ORNCARBAMTRANSFER-RXN (META55607)
   metacyc:CARBAMOYL-P + metacyc:L-ORNITHINE <-> metacyc:PROTON + metacyc:L-CITRULLINE + metacyc:Pi  (cell)

138. metacyc:ARGSUCCINSYN-RXN (META58242)
   metacyc:ATP + metacyc:L-ASPARTATE + metacyc:L-CITRULLINE -> metacyc:PROTON + metacyc:PPI + metacyc:AMP + metacyc:L-ARGININO-SUCCINATE  (cell)

139. metacyc:GPPSYN-RXN (META51767)
   metacyc:CPD-4211 + metacyc:DELTA3-ISOPENTENYL-PP <-> metacyc:PPI + metacyc:GERANYL-PP  (cell)

140. metacyc:FPPSYN-RXN (META57105)
   metacyc:DELTA3-ISOPENTENYL-PP + metacyc:GERANYL-PP <-> metacyc:PPI + metacyc:FARNESYL-PP  (cell)

141. metacyc:SULFATE-ADENYLYLTRANS-RXN (META58809)
   metacyc:PROTON + metacyc:ATP + metacyc:SULFATE <-> metacyc:APS + metacyc:PPI  (cell)